Tyrosine, Tryptophan, and Phenylalanine Metabolism in an organism or community that the file does not name
Subsystem of SRR9220338.asm1 (Gibbons-Lab/2021_microbiome_course_data), a genome-scale metabolic model of an organism or community that the file does not name. It holds 24 reactions and 37 genes.
The model file names no subsystems; reactions are grouped by the subsystem or pathway that their identifiers have in BiGG, VMH, KEGG or MetaCyc, so a group may be only a fragment of its pathway.

- D-Erythrose 4-phosphate + H2O + Phosphoenolpyruvate → 2-Dehydro-3-deoxy-D-arabino-heptonate 7-phosphate + Phosphate in the cytosol. 3-deoxy-D-arabino-heptulosonate 7-phosphate synthetase (EC 2.5.1.54), encoded by k141_123_13 or k141_190_128 or k141_39_71. Rhea 14717, 14718; KEGG R01826; MetaNetX MNXR97218.
- 2-Dehydro-3-deoxy-D-arabino-heptonate 7-phosphate → 3-Dehydroquinate + Phosphate in the cytosol. 3-dehydroquinate synthase (EC 4.2.3.4), encoded by k141_145_46 or k141_49_1. Rhea 21968, 21969; KEGG R03083; MetaNetX MNXR97447.
- 3-Dehydroquinate → 3-Dehydroshikimate + H2O in the cytosol. 3-dehydroquinate dehydratase, irreversible (EC 4.2.1.10), encoded by k141_23_41 or k141_242_3 or k141_3_1 or k141_49_1. Rhea 21096, 21097; KEGG R03084; MetaNetX MNXR97449.
- 3-Dehydroshikimate + H+ + NADPH ⇌ NADP+ + Shikimate in the cytosol. Shikimate dehydrogenase (EC 1.1.1.25, 1.1.1.282), encoded by k141_182_45 or k141_242_4 or k141_49_1 or k141_77_7. Rhea 17737, 17738; KEGG R02413; MetaNetX MNXR104378.
- ATP + Shikimate → ADP + H+ + Shikimate 5-phosphate in the cytosol. Shikimate kinase (EC 2.7.1.71), encoded by k141_145_46 or k141_145_47 or k141_205_40 or k141_49_1. Rhea 13121, 13122; KEGG R02412; MetaNetX MNXR104379.
- Phosphoenolpyruvate + Shikimate 5-phosphate ⇌ 5-O-(1-Carboxyvinyl)-3-phosphoshikimate + Phosphate in the cytosol. 3-phosphoshikimate 1-carboxyvinyltransferase (EC 2.5.1.19), encoded by k141_49_1. Rhea 21256, 21257; KEGG R03460; MetaNetX MNXR103226.
- 5-O-(1-Carboxyvinyl)-3-phosphoshikimate → Chorismate + Phosphate in the cytosol. Chorismate synthase (EC 4.2.3.5), encoded by k141_141_55. Rhea 21020, 21021; KEGG R01714; MetaNetX MNXR96709.
- Chorismate + L-Glutamine → Anthranilate + L-Glutamate + H+ + Pyruvate in the cytosol. Anthranilate synthase (EC 4.1.3.27), encoded by k141_123_120 or k141_145_23 or k141_256_6 or k141_256_7 or (k141_123_120 and k141_145_23) or (k141_145_23 and k141_256_7) or (k141_200_67 and k141_256_7) or (k141_256_6 and k141_256_7). Rhea 21732, 21733; KEGG R00986; MetaNetX MNXR95843.
- Anthranilate + 5-Phospho-alpha-D-ribose 1-diphosphate → Diphosphate + N-(5-Phospho-D-ribosyl)anthranilate in the cytosol. Anthranilate phosphoribosyltransferase (EC 2.4.2.18), encoded by k141_256_6 or k141_256_7. Rhea 11768, 11769; KEGG R01073; MetaNetX MNXR95842.
- N-(5-Phospho-D-ribosyl)anthranilate → 1-(2-Carboxyphenylamino)-1-deoxy-D-ribulose 5-phosphate in the cytosol. Phosphoribosylanthranilate isomerase (irreversible) (EC 5.3.1.24), encoded by k141_200_66 or k141_256_5. Rhea 21540, 21541; KEGG R03509; MetaNetX MNXR103156.
- 1-(2-Carboxyphenylamino)-1-deoxy-D-ribulose 5-phosphate + H+ → C'-(3-Indolyl)-glycerol 3-phosphate + CO2 + H2O in the cytosol. Indole-3-glycerol-phosphate synthase (EC 4.1.1.48), encoded by k141_145_23 or k141_256_5. Rhea 23476, 23477; KEGG R03508; MetaNetX MNXR100814.
- C'-(3-Indolyl)-glycerol 3-phosphate + L-Serine → Glyceraldehyde 3-phosphate + H2O + L-Tryptophan in the cytosol. Tryptophan synthase (indoleglycerol phosphate) (EC 4.2.1.20), encoded by k141_256_3 or k141_256_4 or (k141_256_3 and k141_256_4). Rhea 10532, 10533; KEGG R02722; MetaNetX MNXR104343.
- H2O + L-Tryptophan ⇌ Indole + Ammonium + Pyruvate in the cytosol. Tryptophanase (L-tryptophan) (EC 4.1.99.1), encoded by k141_209_2. Rhea 19553, 19554; KEGG R00673; MetaNetX MNXR104941.
- Indole + L-Serine → H2O + L-Tryptophan in the cytosol. Tryptophan synthase (indole) (EC 4.2.1.122, 4.2.1.20), encoded by k141_256_4 or (k141_256_3 and k141_256_4). Rhea 26434, 26435; KEGG R00674; MetaNetX MNXR104946.
- C'-(3-Indolyl)-glycerol 3-phosphate → Glyceraldehyde 3-phosphate + Indole in the cytosol. Tryptophan synthase (indoleglycerol phosphate) (EC 4.1.2.8, 4.2.1.20), encoded by k141_256_3 or k141_256_4 or (k141_256_3 and k141_256_4). Rhea 14081, 14082; KEGG R02340; MetaNetX MNXR99889.
- 2-Oxoglutarate + L-Phenylalanine ⇌ L-Glutamate + Phenylpyruvate in the cytosol. Phenylalanine transaminase (EC 2.6.1.1, 2.6.1.5, 2.6.1.57, 2.6.1.9), encoded by k141_137_4 or k141_141_14 or k141_19_20 or k141_200_69 or k141_208_27 or k141_230_60 or k141_242_75 or k141_2_28 or k141_41_19 or k141_95_6. Rhea 25152, 25153; KEGG R00694; MetaNetX MNXR126234.
- 2-Oxoglutarate + L-Tyrosine ⇌ 3-(4-Hydroxyphenyl)pyruvate + L-Glutamate in the cytosol. Tyrosine transaminase (EC 2.6.1.1, 2.6.1.5, 2.6.1.57, 2.6.1.9), encoded by k141_137_4 or k141_141_14 or k141_19_20 or k141_200_69 or k141_208_27 or k141_230_60 or k141_242_75 or k141_2_28 or k141_41_19 or k141_95_6. Rhea 15093, 15094; KEGG R00734; MetaNetX MNXR105000.
- 3-(4-Hydroxyphenyl)pyruvate + L-Glutamate → 2-Oxoglutarate + L-Tyrosine in the cytosol. Tyrosine transaminase  irreversible (EC 2.6.1.1, 2.6.1.5, 2.6.1.57, 2.6.1.9), encoded by k141_208_27 or k141_41_19. Rhea 15093, 15094; KEGG R00734; MetaNetX MNXR105000.
- Chorismate → Prephenate in the cytosol. Chorismate mutase (EC 5.4.99.5), encoded by k141_39_72 or k141_39_73. Rhea 13897, 13898; KEGG R01715; MetaNetX MNXR96708.
- NAD+ + Prephenate → 3-(4-Hydroxyphenyl)pyruvate + CO2 + NADH in the cytosol. Prephenate dehydrogenase (EC 1.3.1.12), encoded by k141_39_72. Rhea 13869, 13870; KEGG R01728; MetaNetX MNXR103121.
- H+ + Prephenate → CO2 + H2O + Phenylpyruvate in the cytosol. Prephenate dehydratase (EC 4.2.1.51, 4.2.1.91), encoded by k141_39_73. Rhea 21648, 21649; KEGG R01373; MetaNetX MNXR126086.
- NAD+ + Quinate → 3-Dehydroquinate + H+ + NADH in the cytosol. Quinate dehydrogenase (EC 1.1.1.24, 1.1.1.282), encoded by k141_242_4. Rhea 22364, 22365; KEGG R01872; MetaNetX MNXR103398.
- NADP+ + Quinate → 3-Dehydroquinate + H+ + NADPH in the cytosol. Quinate dehydrogenase (NADP), encoded by k141_242_4.
- H2O + Phosphotyrosine → Phosphate + L-Tyrosine in the periplasm. Phospho-L-tyrosine phosphatase (periplasmic), encoded by k141_41_17. Rhea 30863, 30864; MetaNetX MNXR104998.

Genes: k141_256_6, k141_256_7, k141_123_120, k141_145_23, k141_200_67, k141_39_72, k141_39_73, k141_141_55, k141_123_13, k141_190_128, k141_39_71, k141_145_46, k141_49_1, k141_23_41, k141_242_3, k141_3_1, k141_256_5, k141_137_4, k141_141_14, k141_19_20, k141_200_69, k141_208_27, k141_230_60, k141_242_75, k141_2_28, k141_41_19, k141_95_6, k141_200_66, k141_242_4, k141_182_45, k141_77_7, k141_145_47, k141_205_40, k141_209_2, k141_256_3, k141_256_4, k141_41_17